Fatty acid synthesis in Streptococcus pneumoniae 4075 00
Subsystem of AGORA2 Streptococcus pneumoniae 4075 00, a genome-scale metabolic model of Streptococcus pneumoniae 4075 00, version 2.01. It holds 92 reactions and 3 genes.

reaction | equation | compartment | EC | gene rule | PMID
10-methyl-undecanoyl-ACPmalonyl-[acyl-carrier-protein] C-acyltransferase (decarboxylating) | 10-methyl-undecanoyl-ACP + proton + Malonyl-[acyl-carrier protein] → 12-methyl-3-oxo-tridecanoyl-ACP + acyl carrier protein + Carbon dioxide | cytosol | 2.3.1.41 | CN28_RS05150 and CN28_RS05125 | -
12-methyl-3-oxo-tridecanoyl-ACPNADP+ oxidoreductase | 12-methyl-3-oxo-tridecanoyl-ACP + proton + Nicotinamide adenine dinucleotide phosphate - reduced ⇌ 12-methyl-3-hydroxy-tridecanoyl-ACP + Nicotinamide adenine dinucleotide phosphate | cytosol | 1.1.1.100 | CN28_RS05145 | -
12-methyl-tridecanoyl-ACPmalonyl-[acyl-carrier-protein] C-acyltransferase (decarboxylating) | 12-methyl-tridecanoyl-ACP + proton + Malonyl-[acyl-carrier protein] → 14-methyl-3-oxo-pentadecanoyl-ACP + acyl carrier protein + Carbon dioxide | cytosol | 2.3.1.41 | CN28_RS05150 and CN28_RS05125 | -
14-methyl-3-oxo-pentadecanoyl-ACPNADP+ oxidoreductase | 14-methyl-3-oxo-pentadecanoyl-ACP + proton + Nicotinamide adenine dinucleotide phosphate - reduced ⇌ 14-methyl-3-hydroxy-pentadecanoyl-ACP + Nicotinamide adenine dinucleotide phosphate | cytosol | 1.1.1.100 | CN28_RS05145 | -
2-methylpropionyl-ACPmalonyl-[acyl-carrier-protein] C-acyltransferase (decarboxylating) | 2-methylpropionyl-ACP,isobutyryl-ACP + proton + Malonyl-[acyl-carrier protein] → 4-methyl-3-oxo-pentanoyl-ACP + acyl carrier protein + Carbon dioxide | cytosol | 2.3.1.41 | CN28_RS05125 and CN28_RS05150 | -
4-methyl-3-oxo-pentanoyl-ACPNADP+ oxidoreductase | 4-methyl-3-oxo-pentanoyl-ACP + proton + Nicotinamide adenine dinucleotide phosphate - reduced ⇌ 4-methyl-3-hydroxy-pentanoyl-ACP + Nicotinamide adenine dinucleotide phosphate | cytosol | 1.1.1.100 | CN28_RS05145 | -
3-methylbutanoyl-ACPmalonyl-[acyl-carrier-protein] C-acyltransferase (decarboxylating) | 3-methylbutanoyl-ACP,isovaleryl-ACP + proton + Malonyl-[acyl-carrier protein] → 5-methyl-3-oxo-hexanoyl-ACP + acyl carrier protein + Carbon dioxide | cytosol | 2.3.1.41 | CN28_RS05150 and CN28_RS05125 | -
5-methyl-3-oxo-hexanoyl-ACPNADP+ oxidoreductase | 5-methyl-3-oxo-hexanoyl-ACP + proton + Nicotinamide adenine dinucleotide phosphate - reduced ⇌ 5-methyl-3-hydroxy-hexanoyl-ACP + Nicotinamide adenine dinucleotide phosphate | cytosol | 1.1.1.100 | CN28_RS05145 | -
5-methyl-3-hydroxy-hexanoyl-ACP hydro-lyase | 5-methyl-3-hydroxy-hexanoyl-ACP → 5-methyl-trans-hex-2-enoyl-ACP + Water | cytosol | 4.2.1.59 | - | -
5mthex2eACP[c][e]:nad[c]P+ oxidoreductase (A-specific) | 5-methyl-trans-hex-2-enoyl-ACP + proton + Nicotinamide adenine dinucleotide phosphate - reduced → 5-methyl-hexanoyl-ACP + Nicotinamide adenine dinucleotide phosphate | cytosol | 1.3.1.10 | - | -
5-methyl-hexanoyl-ACPmalonyl-[acyl-carrier-protein] C-acyltransferase (decarboxylating) | 5-methyl-hexanoyl-ACP + proton + Malonyl-[acyl-carrier protein] → 7-methyl-3-oxo-octanoyl-ACP + acyl carrier protein + Carbon dioxide | cytosol | 2.3.1.41 | CN28_RS05125 and CN28_RS05150 | -
7-methyl-3-oxo-octanoyl-ACPNADP+ oxidoreductase | 7-methyl-3-oxo-octanoyl-ACP + proton + Nicotinamide adenine dinucleotide phosphate - reduced ⇌ 7-methyl-3-hydroxy-octanoyl-ACP + Nicotinamide adenine dinucleotide phosphate | cytosol | 1.1.1.100 | CN28_RS05145 | -
7-methyl-3-hydroxy-octanoyl-ACP hydro-lyase | 7-methyl-3-hydroxy-octanoyl-ACP → 7-methyl-trans-oct-2-enoyl-ACP + Water | cytosol | 4.2.1.59 | - | -
7mtoct2eACP[c][e]:nad[c]P+ oxidoreductase (A-specific) | 7-methyl-trans-oct-2-enoyl-ACP + proton + Nicotinamide adenine dinucleotide phosphate - reduced → 7-methyl-octanoyl-ACP + Nicotinamide adenine dinucleotide phosphate | cytosol | 1.3.1.10 | - | -
7-methyl-octanoyl-ACPmalonyl-[acyl-carrier-protein] C-acyltransferase (decarboxylating) | 7-methyl-octanoyl-ACP + proton + Malonyl-[acyl-carrier protein] → 9-methyl-3-oxo-decanoyl-ACP + acyl carrier protein + Carbon dioxide | cytosol | 2.3.1.41 | CN28_RS05150 and CN28_RS05125 | -
9-methyl-3-oxo-decanoyl-ACPNADP+ oxidoreductase | 9-methyl-3-oxo-decanoyl-ACP + proton + Nicotinamide adenine dinucleotide phosphate - reduced ⇌ 9-methyl-3-hydroxy-decanoyl-ACP + Nicotinamide adenine dinucleotide phosphate | cytosol | 1.1.1.100 | CN28_RS05145 | -
9-methyl-3-hydroxy-decanoyl-ACP hydro-lyase | 9-methyl-3-hydroxy-decanoyl-ACP → 9-methyl-trans-dec-2-enoyl-ACP + Water | cytosol | 4.2.1.59 | - | -
9-methyl-trans-dec-2-enoyl-ACPNAD+ oxidoreductase (A-specific) | 9-methyl-trans-dec-2-enoyl-ACP + proton + Nicotinamide adenine dinucleotide - reduced → 9-methyl-decanoyl-ACP + Nicotinamide adenine dinucleotide | cytosol | 1.3.1.9 | - | -
9-methyl-decanoyl-ACPmalonyl-[acyl-carrier-protein] C-acyltransferase (decarboxylating) | 9-methyl-decanoyl-ACP + proton + Malonyl-[acyl-carrier protein] → 11-methyl-3-oxo-dodecanoyl-ACP + acyl carrier protein + Carbon dioxide | cytosol | 2.3.1.41 | CN28_RS05150 and CN28_RS05125 | -
11-methyl-3-oxo-dodecanoyl-ACPNADP+ oxidoreductase | 11-methyl-3-oxo-dodecanoyl-ACP + proton + Nicotinamide adenine dinucleotide phosphate - reduced ⇌ 11-methyl-3-hydroxy-dodecanoyl-ACP + Nicotinamide adenine dinucleotide phosphate | cytosol | 1.1.1.100 | CN28_RS05145 | -
11-methyl-3-hydroxy-dodecanoyl-ACP hydro-lyase | 11-methyl-3-hydroxy-dodecanoyl-ACP → 11-methyl-trans-dodec-2-enoyl-ACP + Water | cytosol | 4.2.1.59 | - | -
11-methyl-trans-dodec-2-enoyl-ACPNAD+ oxidoreductase (A-specific) | 11-methyl-trans-dodec-2-enoyl-ACP + proton + Nicotinamide adenine dinucleotide - reduced → 11-methyl-dodecanoyl-ACP + Nicotinamide adenine dinucleotide | cytosol | 1.3.1.9 | - | -
11-methyl-dodecanoyl-ACPmalonyl-[acyl-carrier-protein] C-acyltransferase (decarboxylating) | 11-methyl-dodecanoyl-ACP + proton + Malonyl-[acyl-carrier protein] → 13-methyl-3-oxo-tetra-decanoyl-ACP + acyl carrier protein + Carbon dioxide | cytosol | 2.3.1.41 | CN28_RS05125 and CN28_RS05150 | -
13-methyl-3-oxo-tetra-decanoyl-ACPNADP+ oxidoreductase | 13-methyl-3-oxo-tetra-decanoyl-ACP + proton + Nicotinamide adenine dinucleotide phosphate - reduced ⇌ 13-methyl-3-hydroxy-tetra-decanoyl-ACP + Nicotinamide adenine dinucleotide phosphate | cytosol | 1.1.1.100 | CN28_RS05145 | -
13-methyl-3-hydroxy-tetra-decanoyl-ACP hydro-lyase | 13-methyl-3-hydroxy-tetra-decanoyl-ACP → 13-methyl-trans-tetra-dec-2-enoyl-ACP + Water | cytosol | 4.2.1.59 | - | -
13-methyl-trans-tetra-dec-2-enoyl-ACPNAD+ oxidoreductase (A-specific) | 13-methyl-trans-tetra-dec-2-enoyl-ACP + proton + Nicotinamide adenine dinucleotide - reduced → 13-methyl-tetra-decanoyl-ACP + Nicotinamide adenine dinucleotide | cytosol | 1.3.1.9 | - | -
13-methyl-tetra-decanoyl-ACPmalonyl-[acyl-carrier-protein] C-acyltransferase (decarboxylating) | 13-methyl-tetra-decanoyl-ACP + proton + Malonyl-[acyl-carrier protein] → 15-methyl-3-oxo-hexa-decanoyl-ACP + acyl carrier protein + Carbon dioxide | cytosol | 2.3.1.41 | CN28_RS05150 and CN28_RS05125 | -
15-methyl-3-oxo-hexa-decanoyl-ACPNADP+ oxidoreductase | 15-methyl-3-oxo-hexa-decanoyl-ACP + proton + Nicotinamide adenine dinucleotide phosphate - reduced ⇌ 15-methyl-3-hydroxy-hexa-decanoyl-ACP + Nicotinamide adenine dinucleotide phosphate | cytosol | 1.1.1.100 | CN28_RS05145 | -
15-methyl-3-hydroxy-hexa-decanoyl-ACP hydro-lyase | 15-methyl-3-hydroxy-hexa-decanoyl-ACP → 15-methyl-trans-hexa-dec-2-enoyl-ACP + Water | cytosol | 4.2.1.59 | - | -
15mtpalm2eACP[c][e]:nad[c]P+ oxidoreductase (A-specific) | 15-methyl-trans-hexa-dec-2-enoyl-ACP + proton + Nicotinamide adenine dinucleotide phosphate - reduced → 15-methyl-hexa-decanoyl-ACP + Nicotinamide adenine dinucleotide phosphate | cytosol | 1.3.1.10 | - | -
4-methyl-3-oxo-hexanoyl-ACPmalonyl-[acyl-carrier-protein] C-acyltransferase (decarboxylating) | 2-methylbutanoyl-ACP,2-methylbutyryl-ACP + proton + Malonyl-[acyl-carrier protein] → 4-methyl-3-oxo-hexanoyl-ACP + acyl carrier protein + Carbon dioxide | cytosol | 2.3.1.41 | CN28_RS05150 and CN28_RS05125 | -
4-methyl-3-oxo-hexanoyl-ACPNADP+ oxidoreductase | 4-methyl-3-oxo-hexanoyl-ACP + proton + Nicotinamide adenine dinucleotide phosphate - reduced ⇌ 4-methyl-3-hydroxy-hexanoyl-ACP + Nicotinamide adenine dinucleotide phosphate | cytosol | 1.1.1.100 | CN28_RS05145 | -
4-methyl-3-hydroxy-hexanoyl-ACP hydro-lyase | 4-methyl-3-hydroxy-hexanoyl-ACP → 4-methyl-trans-hex-2-enoyl-ACP + Water | cytosol | 4.2.1.59 | - | -
4mthex2eACP[c][e]:nad[c]P+ oxidoreductase (A-specific) | 4-methyl-trans-hex-2-enoyl-ACP + proton + Nicotinamide adenine dinucleotide phosphate - reduced → 4-methyl-hexanoyl-ACP + Nicotinamide adenine dinucleotide phosphate | cytosol | 1.3.1.10 | - | -
4-methyl-hexanoyl-ACPmalonyl-[acyl-carrier-protein] C-acyltransferase (decarboxylating) | 4-methyl-hexanoyl-ACP + proton + Malonyl-[acyl-carrier protein] → 6-methyl-3-oxo-octanoyl-ACP + acyl carrier protein + Carbon dioxide | cytosol | 2.3.1.41 | CN28_RS05150 and CN28_RS05125 | -
6-methyl-3-oxo-octanoyl-ACPNADP+ oxidoreductase | 6-methyl-3-oxo-octanoyl-ACP + proton + Nicotinamide adenine dinucleotide phosphate - reduced ⇌ 6-methyl-3-hydroxy-octanoyl-ACP + Nicotinamide adenine dinucleotide phosphate | cytosol | 1.1.1.100 | CN28_RS05145 | -
6-methyl-3-hydroxy-octanoyl-ACP hydro-lyase | 6-methyl-3-hydroxy-octanoyl-ACP → 6-methyl-trans-oct-2-enoyl-ACP + Water | cytosol | 4.2.1.59 | - | -
6-methyl-trans-oct-2-enoyl-ACPNAD+ oxidoreductase (A-specific) | 6-methyl-trans-oct-2-enoyl-ACP + proton + Nicotinamide adenine dinucleotide - reduced → 6-methyl-octanoyl-ACP + Nicotinamide adenine dinucleotide | cytosol | 1.3.1.9 | - | -
6-methyl-octanoyl-ACPmalonyl-[acyl-carrier-protein] C-acyltransferase (decarboxylating) | 6-methyl-octanoyl-ACP + proton + Malonyl-[acyl-carrier protein] → 8-methyl-3-oxo-decanoyl-ACP + acyl carrier protein + Carbon dioxide | cytosol | 2.3.1.41 | CN28_RS05150 and CN28_RS05125 | -
8-methyl-3-oxo-decanoyl-ACPNADP+ oxidoreductase | 8-methyl-3-oxo-decanoyl-ACP + proton + Nicotinamide adenine dinucleotide phosphate - reduced ⇌ 8-methyl-3-hydroxy-decanoyl-ACP + Nicotinamide adenine dinucleotide phosphate | cytosol | 1.1.1.100 | CN28_RS05145 | -
8-methyl-3-hydroxy-decanoyl-ACP hydro-lyase | 8-methyl-3-hydroxy-decanoyl-ACP → 8-methyl-trans-dec-2-enoyl-ACP + Water | cytosol | 4.2.1.59 | - | -
8-methyl-trans-dec-2-enoyl-ACPNAD+ oxidoreductase (A-specific) | 8-methyl-trans-dec-2-enoyl-ACP + proton + Nicotinamide adenine dinucleotide - reduced → 8-methyl-decanoyl-ACP + Nicotinamide adenine dinucleotide | cytosol | 1.3.1.9 | - | -
8-methyl-decanoyl-ACPmalonyl-[acyl-carrier-protein] C-acyltransferase (decarboxylating) | 8-methyl-decanoyl-ACP + proton + Malonyl-[acyl-carrier protein] → 10-methyl-3-oxo-dodecanoyl-ACP + acyl carrier protein + Carbon dioxide | cytosol | 2.3.1.41 | CN28_RS05150 and CN28_RS05125 | -
10-methyl-3-oxo-dodecanoyl-ACPNADP+ oxidoreductase | 10-methyl-3-oxo-dodecanoyl-ACP + proton + Nicotinamide adenine dinucleotide phosphate - reduced ⇌ 10-methyl-3-hydroxy-dodecanoyl-ACP + Nicotinamide adenine dinucleotide phosphate | cytosol | 1.1.1.100 | CN28_RS05145 | -
10-methyl-3-hydroxy-dodecanoyl-ACP hydro-lyase | 10-methyl-3-hydroxy-dodecanoyl-ACP → 10-methyl-trans-dodec-2-enoyl-ACP + Water | cytosol | 4.2.1.59 | - | -
10mtddec2eACP[c][e]:nad[c]P+ oxidoreductase (A-specific) | 10-methyl-trans-dodec-2-enoyl-ACP + proton + Nicotinamide adenine dinucleotide phosphate - reduced → 10-methyl-dodecanoyl-ACP + Nicotinamide adenine dinucleotide phosphate | cytosol | 1.3.1.10 | - | -
10-methyl-dodecanoyl-ACPmalonyl-[acyl-carrier-protein] C-acyltransferase (decarboxylating) | 10-methyl-dodecanoyl-ACP + proton + Malonyl-[acyl-carrier protein] → 12-methyl-3-oxo-tetra-decanoyl-ACP + acyl carrier protein + Carbon dioxide | cytosol | 2.3.1.41 | CN28_RS05125 and CN28_RS05150 | -
12-methyl-3-oxo-tetra-decanoyl-ACPNADP+ oxidoreductase | 12-methyl-3-oxo-tetra-decanoyl-ACP + proton + Nicotinamide adenine dinucleotide phosphate - reduced ⇌ 12-methyl-3-hydroxy-tetra-decanoyl-ACP + Nicotinamide adenine dinucleotide phosphate | cytosol | 1.1.1.100 | CN28_RS05145 | -
12-methyl-3-hydroxy-tetra-decanoyl-ACP hydro-lyase | 12-methyl-3-hydroxy-tetra-decanoyl-ACP → 12-methyl-trans-tetra-dec-2-enoyl-ACP + Water | cytosol | 4.2.1.59 | - | -
12-methyl-trans-tetra-dec-2-enoyl-ACPNAD+ oxidoreductase (A-specific) | 12-methyl-trans-tetra-dec-2-enoyl-ACP + proton + Nicotinamide adenine dinucleotide - reduced → 12-methyl-tetra-decanoyl-ACP + Nicotinamide adenine dinucleotide | cytosol | 1.3.1.9 | - | -
12-methyl-tetra-decanoyl-ACPmalonyl-[acyl-carrier-protein] C-acyltransferase (decarboxylating) | 12-methyl-tetra-decanoyl-ACP + proton + Malonyl-[acyl-carrier protein] → 14-methyl-3-oxo-hexa-decanoyl-ACP + acyl carrier protein + Carbon dioxide | cytosol | 2.3.1.41 | CN28_RS05125 and CN28_RS05150 | -
14-methyl-3-oxo-hexa-decanoyl-ACPNADP+ oxidoreductase | 14-methyl-3-oxo-hexa-decanoyl-ACP + proton + Nicotinamide adenine dinucleotide phosphate - reduced ⇌ 14-methyl-3-hydroxy-hexa-decanoyl-ACP + Nicotinamide adenine dinucleotide phosphate | cytosol | 1.1.1.100 | CN28_RS05145 | -
14-methyl-3-hydroxy-hexa-decanoyl-ACP hydro-lyase | 14-methyl-3-hydroxy-hexa-decanoyl-ACP → 14-methyl-trans-hexa-dec-2-enoyl-ACP + Water | cytosol | 4.2.1.59 | - | -
14mtpalm2eACP[c][e]:nad[c]P+ oxidoreductase (A-specific) | 14-methyl-trans-hexa-dec-2-enoyl-ACP + proton + Nicotinamide adenine dinucleotide phosphate - reduced → 14-methyl-hexa-decanoyl-ACP + Nicotinamide adenine dinucleotide phosphate | cytosol | 1.3.1.10 | - | -
4-methyl-pentanoyl-ACPmalonyl-[acyl-carrier-protein] C-acyltransferase (decarboxylating) | 4-methyl-pentanoyl-ACP + proton + Malonyl-[acyl-carrier protein] → 6-methyl-3-oxo-heptanoyl-ACP + acyl carrier protein + Carbon dioxide | cytosol | 2.3.1.41 | CN28_RS05150 and CN28_RS05125 | -
6-methyl-3-oxo-heptanoyl-ACPNADP+ oxidoreductase | 6-methyl-3-oxo-heptanoyl-ACP + proton + Nicotinamide adenine dinucleotide phosphate - reduced ⇌ 6-methyl-3-hydroxy-heptanoyl-ACP + Nicotinamide adenine dinucleotide phosphate | cytosol | 1.1.1.100 | CN28_RS05145 | -
6-methyl-heptanoyl-ACPmalonyl-[acyl-carrier-protein] C-acyltransferase (decarboxylating) | 6-methyl-heptanoyl-ACP + proton + Malonyl-[acyl-carrier protein] → 8-methyl-3-oxo-nonanoyl-ACP + acyl carrier protein + Carbon dioxide | cytosol | 2.3.1.41 | CN28_RS05150 and CN28_RS05125 | -
8-methyl-3-oxo-nonanoyl-ACPNADP+ oxidoreductase | 8-methyl-3-oxo-nonanoyl-ACP + proton + Nicotinamide adenine dinucleotide phosphate - reduced ⇌ 8-methyl-3-hydroxy-nonanoyl-ACP + Nicotinamide adenine dinucleotide phosphate | cytosol | 1.1.1.100 | CN28_RS05145 | -
8-methyl-nonanoyl-ACPmalonyl-[acyl-carrier-protein] C-acyltransferase (decarboxylating) | 8-methyl-nonanoyl-ACP + proton + Malonyl-[acyl-carrier protein] → 10-methyl-3-oxo-undecanoyl-ACP + acyl carrier protein + Carbon dioxide | cytosol | 2.3.1.41 | CN28_RS05150 and CN28_RS05125 | -
10-methyl-3-oxo-undecanoyl-ACPNADP+ oxidoreductase | 10-methyl-3-oxo-undecanoyl-ACP + proton + Nicotinamide adenine dinucleotide phosphate - reduced ⇌ 10-methyl-3-hydroxy-undecanoyl-ACP + Nicotinamide adenine dinucleotide phosphate | cytosol | 1.1.1.100 | CN28_RS05145 | -
beta-ketoacyl-ACP synthase | Acetyl-ACP + proton + Malonyl-[acyl-carrier protein] → acyl carrier protein + Acetoacetyl-ACP + Carbon dioxide | cytosol | 2.3.1.41 | CN28_RS05150 and CN28_RS05125 | -
3-oxoacyl-[acyl-carrier-protein] reductase (n-C4:0) | Acetoacetyl-ACP + proton + Nicotinamide adenine dinucleotide phosphate - reduced ⇌ (3R)-3-Hydroxyacyl-[acyl-carrier protein] + Nicotinamide adenine dinucleotide phosphate | cytosol | 1.1.1.100 | CN28_RS05145 | -
3-hydroxyacyl-[acyl-carrier-protein] dehydratase (n-C4:0) | (3R)-3-Hydroxyacyl-[acyl-carrier protein] → But-2-enoyl-[acyl-carrier protein] + Water | cytosol | 4.2.1.59 | - | -
enoyl-[acyl-carrier-protein] reductase (NADH) (n-C4:0) | But-2-enoyl-[acyl-carrier protein] + proton + Nicotinamide adenine dinucleotide - reduced → Butyryl-ACP (n-C4:0ACP) + Nicotinamide adenine dinucleotide | cytosol | 1.3.1.9 | - | -
3-oxoacyl-[acyl-carrier-protein] synthase (n-C6:0) | Butyryl-ACP (n-C4:0ACP) + proton + Malonyl-[acyl-carrier protein] → 3-Oxohexanoyl-[acyl-carrier protein] + acyl carrier protein + Carbon dioxide | cytosol | 2.3.1.41 | CN28_RS05150 and CN28_RS05125 | -
3-oxoacyl-[acyl-carrier-protein] reductase (n-C6:0) | 3-Oxohexanoyl-[acyl-carrier protein] + proton + Nicotinamide adenine dinucleotide phosphate - reduced ⇌ (R)-3-Hydroxyhexanoyl-[acyl-carrier protein] + Nicotinamide adenine dinucleotide phosphate | cytosol | 1.1.1.100 | CN28_RS05145 | -
3-hydroxyacyl-[acyl-carrier-protein] dehydratase (n-C6:0) | (R)-3-Hydroxyhexanoyl-[acyl-carrier protein] → Water + trans-Hex-2-enoyl-[acyl-carrier protein] | cytosol | 4.2.1.59 | - | -
enoyl-[acyl-carrier-protein] reductase (NADH) (n-C6:0) | proton + Nicotinamide adenine dinucleotide - reduced + trans-Hex-2-enoyl-[acyl-carrier protein] → Hexanoyl-ACP (n-C6:0ACP) + Nicotinamide adenine dinucleotide | cytosol | 1.3.1.9 | - | -
3-oxoacyl-[acyl-carrier-protein] synthase (n-C8:0) | proton + Hexanoyl-ACP (n-C6:0ACP) + Malonyl-[acyl-carrier protein] → 3-Oxooctanoyl-[acyl-carrier protein] + acyl carrier protein + Carbon dioxide | cytosol | 2.3.1.41 | CN28_RS05125 and CN28_RS05150 | -
3-oxoacyl-[acyl-carrier-protein] reductase (n-C8:0) | 3-Oxooctanoyl-[acyl-carrier protein] + proton + Nicotinamide adenine dinucleotide phosphate - reduced ⇌ (R)-3-Hydroxyoctanoyl-[acyl-carrier protein] + Nicotinamide adenine dinucleotide phosphate | cytosol | 1.1.1.100 | CN28_RS05145 | -
3-hydroxyacyl-[acyl-carrier-protein] dehydratase (n-C8:0) | (R)-3-Hydroxyoctanoyl-[acyl-carrier protein] → Water + trans-Oct-2-enoyl-[acyl-carrier protein] | cytosol | 4.2.1.59 | - | -
enoyl-[acyl-carrier-protein] reductase (NADH) (n-C8:0) | proton + Nicotinamide adenine dinucleotide - reduced + trans-Oct-2-enoyl-[acyl-carrier protein] → Nicotinamide adenine dinucleotide + Octanoyl-ACP (n-C8:0ACP) | cytosol | 1.3.1.9 | - | -
3-oxoacyl-[acyl-carrier-protein] synthase (n-C10:0) | proton + Malonyl-[acyl-carrier protein] + Octanoyl-ACP (n-C8:0ACP) → 3-Oxodecanoyl-[acyl-carrier protein] + acyl carrier protein + Carbon dioxide | cytosol | 2.3.1.41 | CN28_RS05125 and CN28_RS05150 | -
3-oxoacyl-[acyl-carrier-protein] reductase (n-C10:0) | 3-Oxodecanoyl-[acyl-carrier protein] + proton + Nicotinamide adenine dinucleotide phosphate - reduced ⇌ (R)-3-Hydroxydecanoyl-[acyl-carrier protein] + Nicotinamide adenine dinucleotide phosphate | cytosol | 1.1.1.100 | CN28_RS05145 | -
3-hydroxyacyl-[acyl-carrier-protein] dehydratase (n-C10:0) | (R)-3-Hydroxydecanoyl-[acyl-carrier protein] → Water + trans-Dec-2-enoyl-[acyl-carrier protein] | cytosol | 4.2.1.59 | - | -
enoyl-[acyl-carrier-protein] reductase (NADH) (n-C10:0) | proton + Nicotinamide adenine dinucleotide - reduced + trans-Dec-2-enoyl-[acyl-carrier protein] → Decanoyl-ACP (n-C10:0ACP) + Nicotinamide adenine dinucleotide | cytosol | 1.3.1.9 | - | -
3-oxoacyl-[acyl-carrier-protein] synthase (n-C12:0) | Decanoyl-ACP (n-C10:0ACP) + proton + Malonyl-[acyl-carrier protein] → 3-Oxododecanoyl-[acyl-carrier protein] + acyl carrier protein + Carbon dioxide | cytosol | 2.3.1.41 | CN28_RS05150 and CN28_RS05125 | -
3-oxoacyl-[acyl-carrier-protein] reductase (n-C12:0) | 3-Oxododecanoyl-[acyl-carrier protein] + proton + Nicotinamide adenine dinucleotide phosphate - reduced ⇌ (R)-3-Hydroxydodecanoyl-[acyl-carrier protein] + Nicotinamide adenine dinucleotide phosphate | cytosol | 1.1.1.100 | CN28_RS05145 | -
3-hydroxyacyl-[acyl-carrier-protein] dehydratase (n-C12:0) | (R)-3-Hydroxydodecanoyl-[acyl-carrier protein] → Water + trans-Dodec-2-enoyl-[acyl-carrier protein] | cytosol | 4.2.1.59 | - | -
enoyl-[acyl-carrier-protein] reductase (NADH) (n-C12:0) | proton + Nicotinamide adenine dinucleotide - reduced + trans-Dodec-2-enoyl-[acyl-carrier protein] → Dodecanoyl-ACP (n-C12:0ACP) + Nicotinamide adenine dinucleotide | cytosol | 1.3.1.9 | - | -
3-oxoacyl-[acyl-carrier-protein] synthase (n-C14:0) | Dodecanoyl-ACP (n-C12:0ACP) + proton + Malonyl-[acyl-carrier protein] → 3-Oxotetradecanoyl-[acyl-carrier protein] + acyl carrier protein + Carbon dioxide | cytosol | 2.3.1.41 | CN28_RS05150 and CN28_RS05125 | -
3-oxoacyl-[acyl-carrier-protein] reductase (n-C14:0) | 3-Oxotetradecanoyl-[acyl-carrier protein] + proton + Nicotinamide adenine dinucleotide phosphate - reduced ⇌ (R)-3-Hydroxytetradecanoyl-[acyl-carrier protein] + Nicotinamide adenine dinucleotide phosphate | cytosol | 1.1.1.100 | CN28_RS05145 | -
3-hydroxyacyl-[acyl-carrier-protein] dehydratase (n-C14:0) | (R)-3-Hydroxytetradecanoyl-[acyl-carrier protein] → Water + trans-Tetradec-2-enoyl-[acyl-carrier protein] | cytosol | 4.2.1.59 | - | -
enoyl-[acyl-carrier-protein] reductase (NADH) (n-C14:0) | proton + Nicotinamide adenine dinucleotide - reduced + trans-Tetradec-2-enoyl-[acyl-carrier protein] → Myristoyl-ACP (n-C14:0ACP) + Nicotinamide adenine dinucleotide | cytosol | 1.3.1.9 | - | -
3-oxoacyl-[acyl-carrier-protein] synthase (n-C16:0) | proton + Malonyl-[acyl-carrier protein] + Myristoyl-ACP (n-C14:0ACP) → 3-Oxohexadecanoyl-[acyl-carrier protein] + acyl carrier protein + Carbon dioxide | cytosol | 2.3.1.41 | CN28_RS05125 and CN28_RS05150 | -
3-oxoacyl-[acyl-carrier-protein] reductase (n-C16:0) | 3-Oxohexadecanoyl-[acyl-carrier protein] + proton + Nicotinamide adenine dinucleotide phosphate - reduced ⇌ R-3-hydroxypalmitoyl-[acyl-carrier protein] + Nicotinamide adenine dinucleotide phosphate | cytosol | 1.1.1.100 | CN28_RS05145 | -
3-hydroxyacyl-[acyl-carrier-protein] dehydratase (n-C16:0) | R-3-hydroxypalmitoyl-[acyl-carrier protein] → Water + trans-Hexadec-2-enoyl-[acyl-carrier protein] | cytosol | 4.2.1.59 | - | -
enoyl-[acyl-carrier-protein] reductase (NADH) (n-C16:0) | proton + Nicotinamide adenine dinucleotide - reduced + trans-Hexadec-2-enoyl-[acyl-carrier protein] → Nicotinamide adenine dinucleotide + Palmitoyl-ACP (n-C16:0ACP) | cytosol | 1.3.1.9 | - | -
3-oxoacyl-[acyl-carrier-protein] synthase (n-C18:0) | proton + Malonyl-[acyl-carrier protein] + Palmitoyl-ACP (n-C16:0ACP) → 3-Oxooctadecanoyl-[acyl-carrier protein] + acyl carrier protein + Carbon dioxide | cytosol | 2.3.1.41 | CN28_RS05150 and CN28_RS05125 | -
3-oxoacyl-[acyl-carrier-protein] reductase (n-C18:0) | 3-Oxooctadecanoyl-[acyl-carrier protein] + proton + Nicotinamide adenine dinucleotide phosphate - reduced ⇌ (R)-3-Hydroxyoctadecanoyl-[acyl-carrier protein] + Nicotinamide adenine dinucleotide phosphate | cytosol | 1.1.1.100 | CN28_RS05145 | -
3-hydroxyacyl-[acyl-carrier-protein] dehydratase (n-C18:0) | (R)-3-Hydroxyoctadecanoyl-[acyl-carrier protein] → Water + trans-octadec-2-enoyl-[acyl-carrier protein] | cytosol | 4.2.1.59 | - | -
enoyl-[acyl-carrier-protein] reductase (NADH) (n-C18:0) | proton + Nicotinamide adenine dinucleotide - reduced + trans-octadec-2-enoyl-[acyl-carrier protein] → Nicotinamide adenine dinucleotide + Octadecanoyl-ACP (n-C18:0ACP) | cytosol | 1.3.1.9 | - | -

Genes: CN28_RS05145, CN28_RS05125, CN28_RS05150